# Nucleotide metabolism - Leptospira interrogans serovar Copenhageni
KEGG pathway lic01232
Organism: Leptospira interrogans serovar Copenhageni (Prokaryotes > Bacteria > Spirochaetota > Leptospira)
Projected from a reference pathway through KEGG orthologs, so not all of it need apply to this organism.
Class: Pathway map

[Pyrimidine ribonucleotide biosynthesis, UMP => UDP/UTP,CDP/CTP (module M00052, complete in this genome)]
Step 1: UMP <=> UDP. ATP + UMP <=> ADP + UDP (R00158, EC 2.7.4.22). Catalysed by uridylate kinase: pyrH (LIC_10852).
Step 2: UDP <=> UTP. ATP + UDP <=> ADP + UTP (R00156, EC 2.7.4.6). Catalysed by nucleoside-diphosphate kinase: ndk (LIC_13326).
Step 3: UTP => CTP. ATP + UTP + Ammonia <=> ADP + Orthophosphate + CTP (R00571, EC 6.3.4.2). Catalysed by CTP synthase: pyrG (LIC_11540). Alternatively: ATP + UTP + L-Glutamine + H2O <=> ADP + Orthophosphate + CTP + L-Glutamate (R00573, EC 6.3.4.2). Catalysed by CTP synthase: pyrG.
Step 4: CTP <=> CDP. ATP + CDP <=> ADP + CTP (R00570, EC 2.7.4.6). Catalysed by nucleoside-diphosphate kinase: ndk.

[Adenine ribonucleotide biosynthesis, IMP => ADP,ATP (module M00049, complete in this genome)]
Step 1: IMP => N6-(1,2-Dicarboxyethyl)-AMP. GTP + IMP + L-Aspartate <=> GDP + Orthophosphate + N6-(1,2-Dicarboxyethyl)-AMP (R01135, EC 6.3.4.4). Catalysed by adenylosuccinate synthase: purA (LIC_12565).
Step 2: N6-(1,2-Dicarboxyethyl)-AMP => AMP. N6-(1,2-Dicarboxyethyl)-AMP <=> Fumarate + AMP (R01083, EC 4.3.2.2). Catalysed by adenylosuccinate lyase: purB (LIC_11016).
Step 3: AMP <=> ADP. ATP + AMP <=> 2 ADP (R00127, EC 2.7.4.3). Catalysed by adenylate kinase: adk (LIC_12852).
Step 4: ADP <=> ATP. ATP + NDP <=> ADP + Nucleoside triphosphate (R00331, EC 2.7.4.6). Catalysed by nucleoside-diphosphate kinase: ndk.

[Deoxyribonucleotide biosynthesis, ADP/GDP/CDP/UDP => dATP/dGTP/dCTP/dUTP (module M00053, partly present)]
Step 1: ADP => dADP. dADP + Thioredoxin disulfide + H2O <=> Thioredoxin + ADP (R02017, EC 1.17.4.1). Catalysed by ribonucleoside-diphosphate reductase alpha chain: nrdA (LIC_11587).
Step 2: dADP <=> dATP. ATP + dADP <=> ADP + dATP (R01137, EC 2.7.4.6). Catalysed by nucleoside-diphosphate kinase: ndk.
Step 3: New starting compound: GDP => dGDP. dGDP + Thioredoxin disulfide + H2O <=> GDP + Thioredoxin (R02019, EC 1.17.4.1). Catalysed by ribonucleoside-diphosphate reductase alpha chain: nrdA.
Step 4: dGDP <=> dGTP. ATP + dGDP <=> ADP + dGTP (R01857, EC 2.7.4.6). Catalysed by nucleoside-diphosphate kinase: ndk.
Step 5: New starting compound: CDP => dCDP. dCDP + Thioredoxin disulfide + H2O <=> Thioredoxin + CDP (R02024, EC 1.17.4.1). Catalysed by ribonucleoside-diphosphate reductase alpha chain: nrdA.
Step 6: dCDP <=> dCTP. ATP + dCDP <=> ADP + dCTP (R02326, EC 2.7.4.6). Catalysed by nucleoside-diphosphate kinase: ndk.
Step 7: New starting compound: UDP <=> dUDP. dUDP + Thioredoxin disulfide + H2O <=> Thioredoxin + UDP (R02018, EC 1.17.4.1). Catalysed by ribonucleoside-diphosphate reductase alpha chain: nrdA.
Step 8: dUDP <=> dUTP. ATP + dUDP <=> ADP + dUTP (R02331, EC 2.7.4.6). Catalysed by nucleoside-diphosphate kinase: ndk.

[Pyrimidine deoxyribonucleotide biosynthesis, UDP => dTTP (module M00938, partly present)]
Step 1: UDP <=> dUDP. Reaction R02018 (nrdA), as in step 7 of module M00053.
Step 2: dUDP <=> dUTP. Reaction R02331 (ndk), as in step 8 of module M00053.
Step 3: dUTP => dUMP. dUTP + H2O <=> dUMP + Diphosphate (R02100, EC 3.6.1.23). Catalysed by dUTP diphosphatase: dut (LIC_12560).
Step 4: dUMP => dTMP. Reaction R02101 or R06613. No gene is listed for this step.
Step 5: dTMP => dTDP. ATP + dTMP <=> ADP + dTDP (R02094, EC 2.7.4.9). Catalysed by dTMP kinase: tmk (LIC_12814).
Step 6: dTDP <=> dTTP. ATP + dTDP <=> ADP + dTTP (R02093, EC 2.7.4.6). Catalysed by nucleoside-diphosphate kinase: ndk.

[Guanine ribonucleotide biosynthesis, IMP => GDP,GTP (module M00050, partly present)]
Step 1: IMP => Xanthosine 5'-phosphate. IMP + NAD+ + H2O <=> Xanthosine 5'-phosphate + NADH + H+ (R01130, EC 1.1.1.205). Catalysed by IMP dehydrogenase: guaB (LIC_11919).
Step 2: Xanthosine 5'-phosphate => GMP. ATP + Xanthosine 5'-phosphate + Ammonia <=> AMP + Diphosphate + GMP (R01230, EC 6.3.5.2). Catalysed by GMP synthase (glutamine-hydrolysing): guaA (LIC_11831). Alternatively: ATP + Xanthosine 5'-phosphate + L-Glutamine + H2O <=> AMP + Diphosphate + GMP + L-Glutamate (R01231, EC 6.3.5.2). Catalysed by GMP synthase (glutamine-hydrolysing): guaA.
Step 3: GMP <=> GDP. Reaction R00332. No gene is listed for this step.
Step 4: GDP <=> GTP. ATP + GDP <=> ADP + GTP (R00330, EC 2.7.4.6). Catalysed by nucleoside-diphosphate kinase: ndk.

[Adenine ribonucleotide degradation, AMP => Urate (module M00958, partly present)]
Step 1: AMP => IMP. Reaction R00181. No gene is listed for this step.
Step 2: IMP => Inosine. IMP + H2O <=> Inosine + Orthophosphate (R01126, EC 3.1.3.5). Catalysed by 5'/3'-nucleotidase: surE (LIC_13094).
Step 3: From the substrate of step 1: AMP => Adenosine. AMP + H2O <=> Adenosine + Orthophosphate (R00183, EC 3.1.3.5). Catalysed by 5'/3'-nucleotidase: surE.
Step 4: Adenosine => Inosine. Adenosine + H2O <=> Inosine + Ammonia (R01560, EC 3.5.4.4). Catalysed by purine-nucleoside/S-methyl-5'-thioadenosine phosphorylase / adenosine deaminase: LIC_11770.
Step 5: Inosine <=> Hypoxanthine. Inosine + Orthophosphate <=> Hypoxanthine + alpha-D-Ribose 1-phosphate (R01863, EC 2.4.2.1). Catalysed by purine-nucleoside/S-methyl-5'-thioadenosine phosphorylase / adenosine deaminase: LIC_11770; purine/pyrimidine-nucleoside phosphorylase: LIC_12681.
Step 6: Hypoxanthine => Xanthine. Reaction R01768 or R01769. No gene is listed for this step.
Step 7: Xanthine => Urate. Reaction R02103 or R02107. No gene is listed for this step.

[Guanine ribonucleotide degradation, GMP => Urate (module M00959, partly present)]
Step 1: GMP => Guanosine. GMP + H2O <=> Guanosine + Orthophosphate (R01227, EC 3.1.3.5). Catalysed by 5'/3'-nucleotidase: surE.
Step 2: Guanosine <=> Guanine. Guanosine + Orthophosphate <=> Guanine + alpha-D-Ribose 1-phosphate (R02147, EC 2.4.2.1). Catalysed by purine-nucleoside/S-methyl-5'-thioadenosine phosphorylase / adenosine deaminase: LIC_11770; purine/pyrimidine-nucleoside phosphorylase: LIC_12681.
Step 3: Guanine => Xanthine. Reaction R01676. No gene is listed for this step.
Step 4: Xanthine => Urate. Reaction R02103 or R02107. No gene is listed for this step.

[Further reactions]
- Adenine <=> AMP. AMP + Diphosphate <=> Adenine + 5-Phospho-alpha-D-ribose 1-diphosphate (R00190, EC 2.4.2.7). Catalysed by adenine phosphoribosyltransferase: apt (LIC_20142).
- Hypoxanthine => IMP. IMP + Diphosphate <=> Hypoxanthine + 5-Phospho-alpha-D-ribose 1-diphosphate (R01132, EC 2.4.2.8). Catalysed by hypoxanthine phosphoribosyltransferase: hpt (LIC_13438).
- dGTP => Deoxyguanosine. dGTP + H2O <=> Deoxyguanosine + Triphosphate (R01856, EC 3.1.5.1). Catalysed by dGTPase: dgt (LIC_11663).
- dGMP => Deoxyguanosine. dGMP + H2O <=> Deoxyguanosine + Orthophosphate (R01968, EC 3.1.3.5). Catalysed by 5'/3'-nucleotidase: surE.
- Guanine => GMP. GMP + Diphosphate <=> Guanine + 5-Phospho-alpha-D-ribose 1-diphosphate (R01229, EC 2.4.2.8). Catalysed by hypoxanthine phosphoribosyltransferase: hpt.
- UMP => Uridine. UMP + H2O <=> Uridine + Orthophosphate (R00963, EC 3.1.3.5). Catalysed by 5'/3'-nucleotidase: surE.
- Uridine <=> Uracil. Uridine + Orthophosphate <=> Uracil + alpha-D-Ribose 1-phosphate (R01876, EC 2.4.2.2). Catalysed by purine/pyrimidine-nucleoside phosphorylase: LIC_12681.
- CMP => Cytidine. CMP + H2O <=> Cytidine + Orthophosphate (R00511, EC 3.1.3.5). Catalysed by 5'/3'-nucleotidase: surE.
- Cytidine <=> Cytosine. Cytidine + Orthophosphate <=> Cytosine + alpha-D-Ribose 1-phosphate (R02296, EC 2.4.2.2). Catalysed by purine/pyrimidine-nucleoside phosphorylase: LIC_12681.
- dUMP => dUDP. ATP + dUMP <=> ADP + dUDP (R02098, EC 2.7.4.9). Catalysed by dTMP kinase: tmk.
- dUMP => Deoxyuridine. dUMP + H2O <=> Deoxyuridine + Orthophosphate (R02102, EC 3.1.3.5). Catalysed by 5'/3'-nucleotidase: surE.
- dCMP => Deoxycytidine. dCMP + H2O <=> Deoxycytidine + Orthophosphate (R01664, EC 3.1.3.5). Catalysed by 5'/3'-nucleotidase: surE.
- dCTP => dUTP. dCTP + H2O <=> dUTP + Ammonia (R02325, EC 3.5.4.13). Catalysed by dCTP deaminase: dcd (LIC_10065).
- dTMP => Thymidine. dTMP + H2O <=> Thymidine + Orthophosphate (R01569, EC 3.1.3.5). Catalysed by 5'/3'-nucleotidase: surE.
- Thymidine <=> Thymine. Thymidine + Orthophosphate <=> Thymine + 2-Deoxy-D-ribose 1-phosphate (R01570, EC 2.4.2.2). Catalysed by purine/pyrimidine-nucleoside phosphorylase: LIC_12681.
- dTTP => dTMP. dTTP + H2O <=> dTMP + Diphosphate (R11323, EC 3.6.1.9, 3.6.1.-). Catalysed by nucleoside triphosphate diphosphatase: LIC_13240; nucleoside triphosphate pyrophosphatase: maf (LIC_10016).
- Adenosine <=> Adenine. Adenosine + Orthophosphate <=> Adenine + alpha-D-Ribose 1-phosphate (R01561, EC 2.4.2.1). Catalysed by purine-nucleoside/S-methyl-5'-thioadenosine phosphorylase / adenosine deaminase: LIC_11770; purine/pyrimidine-nucleoside phosphorylase: LIC_12681.
- Xanthine => Xanthosine 5'-phosphate. Xanthosine 5'-phosphate + Diphosphate <=> Xanthine + 5-Phospho-alpha-D-ribose 1-diphosphate (R02142, EC 2.4.2.8). Catalysed by hypoxanthine phosphoribosyltransferase: hpt.
- Xanthosine 5'-phosphate => Xanthosine. Xanthosine 5'-phosphate + H2O <=> Xanthosine + Orthophosphate (R02719, EC 3.1.3.5). Catalysed by 5'/3'-nucleotidase: surE.
- Xanthosine <=> Xanthine. Xanthosine + Orthophosphate <=> Xanthine + alpha-D-Ribose 1-phosphate (R02297, EC 2.4.2.1). Catalysed by purine/pyrimidine-nucleoside phosphorylase: LIC_12681.
- ATP => AMP. ATP + H2O <=> AMP + Diphosphate (R00087, EC 3.6.1.9). Catalysed by nucleoside triphosphate diphosphatase: LIC_13240.
- GTP => GMP. GTP + H2O <=> GMP + Diphosphate (R00426, EC 3.6.1.9). Catalysed by nucleoside triphosphate diphosphatase: LIC_13240.
- UTP => UMP. UTP + H2O <=> UMP + Diphosphate (R00662, EC 3.6.1.9, 3.6.1.-). Catalysed by nucleoside triphosphate diphosphatase: LIC_13240; nucleoside triphosphate pyrophosphatase: maf.
- CTP => CMP. CTP + H2O <=> CMP + Diphosphate (R00515, EC 3.6.1.9, 3.6.1.-). Catalysed by nucleoside triphosphate diphosphatase: LIC_13240; nucleoside triphosphate pyrophosphatase: maf.
- XTP => Xanthosine 5'-phosphate. XTP + H2O <=> Xanthosine 5'-phosphate + Diphosphate (R02720, EC 3.6.1.66). Catalysed by XTP/dITP diphosphohydrolase: LIC_10549.
- dIDP <=> dITP. ATP + dIDP <=> ADP + dITP (R03530, EC 2.7.4.6). Catalysed by nucleoside-diphosphate kinase: ndk.
- dITP => 2'-Deoxyinosine 5'-phosphate. dITP + H2O <=> 2'-Deoxyinosine 5'-phosphate + Diphosphate (R03531, EC 3.6.1.66). Catalysed by XTP/dITP diphosphohydrolase: LIC_10549.
- 2'-Deoxyinosine 5'-phosphate => Deoxyinosine. 2'-Deoxyinosine 5'-phosphate + H2O <=> Deoxyinosine + Orthophosphate (R12958, EC 3.1.3.5). Catalysed by 5'/3'-nucleotidase: surE.
- IDP <=> ITP. ATP + IDP <=> ADP + ITP (R00722, EC 2.7.4.6). Catalysed by nucleoside-diphosphate kinase: ndk.
- dAMP <=> dADP. ATP + dAMP <=> ADP + dADP (R01547, EC 2.7.4.3). Catalysed by adenylate kinase: adk.
- dAMP => Deoxyadenosine. dAMP + H2O <=> Deoxyadenosine + Orthophosphate (R02088, EC 3.1.3.5). Catalysed by 5'/3'-nucleotidase: surE.

[Modules complete in this genome]
- Adenine ribonucleotide biosynthesis, IMP => ADP,ATP (M00049)
- Pyrimidine ribonucleotide biosynthesis, UMP => UDP/UTP,CDP/CTP (M00052)
